A KEGG organism pathway
Organism: Paulownia witches'-broom phytoplasma (Prokaryotes > Bacteria > Mycoplasmatota > Phytoplasma)
Projected from a reference pathway through KEGG orthologs, so not all of it need apply to this organism.

## Reaction sequence 1
Step 1: Glycerone phosphate <=> D-Glyceraldehyde 3-phosphate. D-Glyceraldehyde 3-phosphate <=> Glycerone phosphate (R01015, EC 5.3.1.1). Catalysed by triosephosphate isomerase (TIM): HGD80_04400.
Step 2: D-Glyceraldehyde 3-phosphate <=> 3-Phospho-D-glyceroyl phosphate. D-Glyceraldehyde 3-phosphate + Orthophosphate + NAD+ <=> 3-Phospho-D-glyceroyl phosphate + NADH + H+ (R01061, EC 1.2.1.12). Catalysed by glyceraldehyde 3-phosphate dehydrogenase (phosphorylating): gap (HGD80_04425).
Step 3: 3-Phospho-D-glyceroyl phosphate <=> 3-Phospho-D-glycerate. ATP + 3-Phospho-D-glycerate <=> ADP + 3-Phospho-D-glyceroyl phosphate (R01512, EC 2.7.2.3). Catalysed by phosphoglycerate kinase: HGD80_04420.
Step 4: 3-Phospho-D-glycerate <=> 2-Phospho-D-glycerate. 2-Phospho-D-glycerate <=> 3-Phospho-D-glycerate (R01518, EC 5.4.2.12). Catalysed by 2,3-bisphosphoglycerate-independent phosphoglycerate mutase: HGD80_00455.
Step 5: 2-Phospho-D-glycerate <=> Phosphoenolpyruvate. 2-Phospho-D-glycerate <=> Phosphoenolpyruvate + H2O (R00658, EC 4.2.1.11). Catalysed by enolase 1/2/3: eno (HGD80_00450).
Step 6: Phosphoenolpyruvate <=> Pyruvate. ATP + Pyruvate <=> ADP + Phosphoenolpyruvate (R00200, EC 2.7.1.40). Catalysed by pyruvate kinase: pyk (HGD80_00465).

## Reaction sequence 2
Step 1: Phosphatidate <=> CDP-diacylglycerol. CTP + Phosphatidate <=> Diphosphate + CDP-diacylglycerol (R01799, EC 2.7.7.41). Catalysed by phosphatidate cytidylyltransferase: HGD80_04395.
Step 2: CDP-diacylglycerol <=> Phosphatidylserine. CDP-diacylglycerol + L-Serine <=> CMP + Phosphatidylserine (R01800, EC 2.7.8.8). Catalysed by CDP-diacylglycerol---serine O-phosphatidyltransferase: HGD80_01745.
Step 3: Phosphatidylserine <=> Phosphatidylethanolamine. Phosphatidylserine <=> Phosphatidylethanolamine + CO2 (R02055, EC 4.1.1.65). Catalysed by phosphatidylserine decarboxylase: HGD80_01740.

## Reaction sequence 3
Step 1: Acetyl-CoA <=> Acetyl phosphate. Acetyl-CoA + Orthophosphate <=> CoA + Acetyl phosphate (R00230, EC 2.3.1.8). Catalysed by putative phosphotransacetylase: HGD80_03695.
Step 2: Acetyl phosphate <=> Acetate. ATP + Acetate <=> ADP + Acetyl phosphate (R00315, EC 2.7.2.1). Catalysed by acetate kinase: HGD80_04320.

## Reaction sequence 4 (genes listed for only part of it)
Step 1: alpha-D-Glucose <=> alpha-D-Glucose 6-phosphate. Reaction R01786 or R02189 or R09085. No gene is listed for this step.
Step 2: alpha-D-Glucose 6-phosphate <=> D-Fructose 6-phosphate (R13199, EC 5.3.1.9). Catalysed by glucose-6-phosphate isomerase: HGD80_00445.
Step 3: D-Fructose 6-phosphate <=> D-Fructose 1,6-bisphosphate. ATP + D-Fructose 6-phosphate <=> ADP + D-Fructose 1,6-bisphosphate (R00756, EC 2.7.1.11). Catalysed by 6-phosphofructokinase 1: HGD80_00435.
Step 4: D-Fructose 1,6-bisphosphate <=> Glycerone phosphate + D-Glyceraldehyde 3-phosphate (R01068, EC 4.1.2.13). Catalysed by fructose-bisphosphate aldolase, class II: fba (HGD80_04410).
Step 5: Glycerone phosphate <=> D-Glyceraldehyde 3-phosphate. Reaction R01015 (HGD80_04400), as in step 1 of reaction sequence 1.
Step 6: D-Glyceraldehyde 3-phosphate <=> 3-Phospho-D-glyceroyl phosphate. Reaction R01061 (gap), as in step 2 of reaction sequence 1.
Step 7: 3-Phospho-D-glyceroyl phosphate <=> 3-Phospho-D-glycerate. Reaction R01512 (HGD80_04420), as in step 3 of reaction sequence 1.
Step 8: 3-Phospho-D-glycerate <=> 2-Phospho-D-glycerate. Reaction R01518 (HGD80_00455), as in step 4 of reaction sequence 1.
Step 9: 2-Phospho-D-glycerate <=> Phosphoenolpyruvate. Reaction R00658 (eno), as in step 5 of reaction sequence 1.
Step 10: Phosphoenolpyruvate <=> Pyruvate. Reaction R00200 (pyk), as in step 6 of reaction sequence 1.

## Reaction sequence 5 (genes listed for only part of it)
Step 1: ADP <=> dADP. dADP + Thioredoxin disulfide + H2O <=> Thioredoxin + ADP (R02017, EC 1.17.4.1). Catalysed by ribonucleoside-diphosphate reductase alpha chain: nrdE (HGD80_03080); ribonucleoside-diphosphate reductase beta chain: nrdF (HGD80_03075).
Step 2: dADP <=> dATP. Reaction R01137. No gene is listed for this step.
Step 3: New starting compound: GDP <=> dGDP. dGDP + Thioredoxin disulfide + H2O <=> GDP + Thioredoxin (R02019, EC 1.17.4.1). Catalysed by ribonucleoside-diphosphate reductase alpha chain: nrdE; ribonucleoside-diphosphate reductase beta chain: nrdF.
Step 4: dGDP <=> dGTP. Reaction R01857. No gene is listed for this step.
Step 5: New starting compound: CDP <=> dCDP. dCDP + Thioredoxin disulfide + H2O <=> Thioredoxin + CDP (R02024, EC 1.17.4.1). Catalysed by ribonucleoside-diphosphate reductase alpha chain: nrdE; ribonucleoside-diphosphate reductase beta chain: nrdF.
Step 6: dCDP <=> dCTP. Reaction R02326. No gene is listed for this step.
Step 7: New starting compound: UDP <=> dUDP. dUDP + Thioredoxin disulfide + H2O <=> Thioredoxin + UDP (R02018, EC 1.17.4.1). Catalysed by ribonucleoside-diphosphate reductase alpha chain: nrdE; ribonucleoside-diphosphate reductase beta chain: nrdF.
Step 8: dUDP <=> dUTP. Reaction R02331. No gene is listed for this step.

## Reaction sequence 6 (genes listed for only part of it)
Step 1: UDP <=> dUDP. Reaction R02018 (nrdE, nrdF), as in step 7 of reaction sequence 5.
Step 2: dUDP <=> dUTP. Reaction R02331. No gene is listed for this step.
Step 3: dUTP <=> dUMP. dUTP + H2O <=> dUMP + Diphosphate (R02100, EC 3.6.1.23). Catalysed by dUTP diphosphatase: dut (HGD80_04370).
Step 4: dUMP <=> dTMP. dUMP + 5,10-Methylenetetrahydrofolate <=> Dihydrofolate + dTMP (R02101, EC 2.1.1.45). Catalysed by thymidylate synthase: HGD80_00490.
Step 5: dTMP <=> dTDP. ATP + dTMP <=> ADP + dTDP (R02094, EC 2.7.4.9). Catalysed by dTMP kinase: HGD80_00105, tmk (HGD80_00895), tmk (HGD80_01000), tmk (HGD80_01300), tmk (HGD80_02620), tmk (HGD80_02750), HGD80_02835.
Step 6: dTDP <=> dTTP. Reaction R02093. No gene is listed for this step.

## Reaction sequence 7 (genes listed for only part of it)
Step 1: UMP <=> UDP. ATP + UMP <=> ADP + UDP (R00158, EC 2.7.4.22). Catalysed by uridylate kinase: HGD80_04385.
Step 2: UDP <=> UTP. Reaction R00156. No gene is listed for this step.
Step 3: UTP <=> CTP. ATP + UTP + Ammonia <=> ADP + Orthophosphate + CTP (R00571, EC 6.3.4.2). Catalysed by CTP synthase: HGD80_01735. Alternatively: ATP + UTP + L-Glutamine + H2O <=> ADP + Orthophosphate + CTP + L-Glutamate (R00573, EC 6.3.4.2). Catalysed by CTP synthase: HGD80_01735.
Step 4: CTP <=> CDP. Reaction R00570. No gene is listed for this step.

## Further reactions
* D-Erythrose 4-phosphate + Glycerone phosphate <=> Sedoheptulose 1,7-bisphosphate. Sedoheptulose 1,7-bisphosphate <=> Glycerone phosphate + D-Erythrose 4-phosphate (R01829, EC 4.1.2.13). Catalysed by fructose-bisphosphate aldolase, class II: fba.
* 6-(Hydroxymethyl)-7,8-dihydropterin <=> 6-Hydroxymethyl-7,8-dihydropterin diphosphate. ATP + 6-(Hydroxymethyl)-7,8-dihydropterin <=> AMP + 6-Hydroxymethyl-7,8-dihydropterin diphosphate (R03503, EC 2.7.6.3). Catalysed by 2-amino-4-hydroxy-6-hydroxymethyldihydropteridine diphosphokinase: folK (HGD80_01580).
* 6-(Hydroxymethyl)-7,8-dihydropterin <=> Dihydropteroate. 6-(Hydroxymethyl)-7,8-dihydropterin + 4-Aminobenzoate <=> Dihydropteroate + H2O (R03066, EC 2.5.1.15). Catalysed by dihydropteroate synthase: folP (HGD80_01585).
* 6-Hydroxymethyl-7,8-dihydropterin diphosphate <=> Dihydropteroate. 6-Hydroxymethyl-7,8-dihydropterin diphosphate + 4-Aminobenzoate <=> Diphosphate + Dihydropteroate (R03067, EC 2.5.1.15). Catalysed by dihydropteroate synthase: folP.
* Dihydropteroate <=> Dihydrofolate. ATP + Dihydropteroate + L-Glutamate <=> ADP + Orthophosphate + Dihydrofolate (R02237, EC 6.3.2.12, 6.3.2.17). Catalysed by dihydrofolate synthase / folylpolyglutamate synthase: HGD80_03355.
* Dihydrofolate <=> Tetrahydrofolate. Tetrahydrofolate + NAD+ <=> Dihydrofolate + NADH + H+ (R00936, EC 1.5.1.3). Catalysed by dihydrofolate reductase: HGD80_00495.
* Dihydrofolate <=> Tetrahydrofolate. Tetrahydrofolate + NADP+ <=> Dihydrofolate + NADPH + H+ (R00939, EC 1.5.1.3). Catalysed by dihydrofolate reductase: HGD80_00495.
* Glycine <=> L-Serine. 5,10-Methylenetetrahydrofolate + Glycine + H2O <=> Tetrahydrofolate + L-Serine (R00945, EC 2.1.2.1). Catalysed by glycine hydroxymethyltransferase: HGD80_04460.
* alpha-D-Glucose 6-phosphate <=> beta-D-Glucose 6-phosphate (R02739, EC 5.3.1.9). Catalysed by glucose-6-phosphate isomerase: HGD80_00445.
* L-Glutamate <=> L-Glutamyl-tRNA(Glu). tRNA(Glu) + L-Glutamate + ATP <=> L-Glutamyl-tRNA(Glu) + Diphosphate + AMP (R05578, EC 6.1.1.24). Catalysed by nondiscriminating glutamyl-tRNA synthetase: gltX (HGD80_04215).
* Glycine <=> Ammonia. Glycine + Tetrahydrofolate + NAD+ <=> 5,10-Methylenetetrahydrofolate + Ammonia + CO2 + NADH + H+ (R01221, EC 1.4.1.27). Catalysed by dihydrolipoyl dehydrogenase: lpdA (HGD80_01695).
* Adenylyl-[sulfur-carrier protein] <=> Thiocarboxy-[sulfur-carrier protein]. [Enzyme]-S-sulfanylcysteine + Adenylyl-[sulfur-carrier protein] + Reduced acceptor <=> AMP + Thiocarboxy-[sulfur-carrier protein] + [Enzyme]-cysteine + Acceptor (R07461, EC 2.8.1.4). Catalysed by tRNA uracil 4-sulfurtransferase: thiI (HGD80_04230).
* N-Succinyl-LL-2,6-diaminoheptanedioate <=> LL-2,6-Diaminoheptanedioate. N-Succinyl-LL-2,6-diaminoheptanedioate + H2O <=> Succinate + LL-2,6-Diaminoheptanedioate (R02734, EC 3.5.1.18). Catalysed by succinyl-diaminopimelate desuccinylase: pepV (HGD80_00480).
* Deamino-NAD+ <=> NAD+. ATP + Deamino-NAD+ + L-Glutamine + H2O <=> AMP + Diphosphate + NAD+ + L-Glutamate (R00257, EC 6.3.5.1). Catalysed by NAD+ synthase (glutamine-hydrolysing): HGD80_04130.
* Enzyme N6-(dihydrolipoyl)lysine <=> Enzyme N6-(lipoyl)lysine. Enzyme N6-(dihydrolipoyl)lysine + NAD+ <=> Enzyme N6-(lipoyl)lysine + NADH + H+ (R07618, EC 1.8.1.4). Catalysed by dihydrolipoyl dehydrogenase: lpdA.
* Anthraniloyl-CoA <=> 2-Methylquinolin-4-ol. Anthraniloyl-CoA + 2 Malonyl-CoA <=> 2-Methylquinolin-4-ol + 3 CO2 + 3 CoA (R12049, EC 2.3.1.-). Catalysed by acyl carrier protein: acpP (HGD80_03645).
* Thiamin monophosphate <=> Thiamine. Thiamin monophosphate + H2O <=> Thiamine + Orthophosphate (R02135, EC 3.1.3.100). Catalysed by ribosome biogenesis GTPase / thiamine phosphate phosphatase: rsgA (HGD80_04465).
* AMP <=> ADP. ATP + AMP <=> 2 ADP (R00127, EC 2.7.4.3). Catalysed by adenylate kinase: HGD80_00060.
* GMP <=> GDP. ATP + GMP <=> ADP + GDP (R00332, EC 2.7.4.8). Catalysed by guanylate kinase: gmk (HGD80_03655).
* Dihydrolipoylprotein <=> Lipoylprotein. Dihydrolipoylprotein + NAD+ <=> Lipoylprotein + NADH + H+ (R03815, EC 1.8.1.4). Catalysed by dihydrolipoyl dehydrogenase: lpdA.
* 1-Acyl-sn-glycerol 3-phosphate <=> Phosphatidate. Phosphatidate + CoA <=> 1-Acyl-sn-glycerol 3-phosphate + Acyl-CoA (R02241, EC 2.3.1.51). Catalysed by 1-acyl-sn-glycerol-3-phosphate acyltransferase: HGD80_00500.
* 2-Oxoadipate <=> Glutaryl-CoA. 2-Oxoadipate + CoA + NAD+ <=> Glutaryl-CoA + CO2 + NADH + H+ (R01933, EC 1.2.1.-). Catalysed by dihydrolipoyl dehydrogenase: lpdA.
* Octanoic acid <=> [Lipoyl-carrier protein E2]-N6-octanoyl-L-lysine. ATP + Octanoic acid + Lipoyl-carrier protein E2 <=> [Lipoyl-carrier protein E2]-N6-octanoyl-L-lysine + AMP + Diphosphate (R12429, EC 6.3.1.20). Catalysed by lipoate---protein ligase: HGD80_00575.
* CoA <=> Acyl-carrier protein. CoA + Apo-[acyl-carrier protein] <=> Adenosine 3',5'-bisphosphate + Acyl-carrier protein (R01625, EC 2.7.8.7). Catalysed by holo-[acyl-carrier protein] synthase: acpS (HGD80_00615).
* Propanoyl-CoA <=> Propanoyl phosphate. Propanoyl-CoA + Orthophosphate <=> Propanoyl phosphate + CoA (R00921, EC 2.3.1.8). Catalysed by putative phosphotransacetylase: HGD80_03695.
* Pyridoxine <=> Pyridoxine phosphate. ATP + Pyridoxine <=> ADP + Pyridoxine phosphate (R01909, EC 2.7.1.35). Catalysed by pyridoxine kinase: pdxY (HGD80_00590).
* Pyruvate <=> Acetyl-CoA. Pyruvate + CoA + NAD+ <=> Acetyl-CoA + CO2 + NADH + H+ (R00209, EC 1.2.1.104). Catalysed by pyruvate dehydrogenase E1 component subunit alpha: pdhA (HGD80_01680); pyruvate dehydrogenase E1 component subunit beta: HGD80_01685; dihydrolipoyl dehydrogenase: lpdA; pyruvate dehydrogenase E2 component (dihydrolipoyllysine-residue acetyltransferase): HGD80_01690.
* Phosphoenolpyruvate <=> Pyruvate. Nucleoside triphosphate + Pyruvate <=> NDP + Phosphoenolpyruvate (R02320, EC 2.7.1.40). Catalysed by pyruvate kinase: pyk.
* 2-Oxoglutarate <=> Succinyl-CoA. 2-Oxoglutarate + CoA + NAD+ <=> Succinyl-CoA + CO2 + NADH + H+ (R08549, EC 1.2.1.105). Catalysed by dihydrolipoyl dehydrogenase: lpdA.
* GTP <=> Guanosine 3'-diphosphate 5'-triphosphate. ATP + GTP <=> AMP + Guanosine 3'-diphosphate 5'-triphosphate (R00429, EC 2.7.6.5). Catalysed by GTP diphosphokinase / guanosine-3',5'-bis(diphosphate) 3'-diphosphatase: HGD80_04140.
* Guanosine 3',5'-bis(diphosphate) <=> GDP. Guanosine 3',5'-bis(diphosphate) + H2O <=> GDP + Diphosphate (R00336, EC 3.1.7.2). Catalysed by GTP diphosphokinase / guanosine-3',5'-bis(diphosphate) 3'-diphosphatase: HGD80_04140.
* GDP <=> GTP. GTP + Pyruvate <=> GDP + Phosphoenolpyruvate (R00430, EC 2.7.1.40). Catalysed by pyruvate kinase: pyk.
* Dihydrofolate <=> Folate. Dihydrofolate + NAD+ <=> Folate + NADH + H+ (R02235, EC 1.5.1.3). Catalysed by dihydrofolate reductase: HGD80_00495.
* Folate <=> Tetrahydrofolate. Tetrahydrofolate + 2 NAD+ <=> Folate + 2 NADH + 2 H+ (R00937, EC 1.5.1.3). Catalysed by dihydrofolate reductase: HGD80_00495.
* Folate <=> Tetrahydrofolate. Tetrahydrofolate + 2 NADP+ <=> Folate + 2 NADPH + 2 H+ (R00940, EC 1.5.1.3). Catalysed by dihydrofolate reductase: HGD80_00495.
* Dihydrofolate <=> Folate. Dihydrofolate + NADP+ <=> Folate + NADPH + H+ (R02236, EC 1.5.1.3). Catalysed by dihydrofolate reductase: HGD80_00495.
* dATP <=> dADP. dATP + Pyruvate <=> dADP + Phosphoenolpyruvate (R01138, EC 2.7.1.40). Catalysed by pyruvate kinase: pyk.
* dADP <=> dAMP. ATP + dAMP <=> ADP + dADP (R01547, EC 2.7.4.3). Catalysed by adenylate kinase: HGD80_00060.
* Dimethylallyl diphosphate <=> tRNA containing 6-isopentenyladenosine. Dimethylallyl diphosphate + tRNA adenine <=> Diphosphate + tRNA containing 6-isopentenyladenosine (R01122, EC 2.5.1.75). Catalysed by tRNA dimethylallyltransferase: miaA (HGD80_00405).
* D-Fructose 1-phosphate <=> Glycerone phosphate. D-Fructose 1-phosphate <=> Glycerone phosphate + D-Glyceraldehyde (R02568, EC 4.1.2.13). Catalysed by fructose-bisphosphate aldolase, class II: fba.
* CMP <=> Cytidine. ATP + Cytidine <=> ADP + CMP (R00513, EC 2.7.1.48). Catalysed by uridine kinase: HGD80_04225.
* CMP <=> Cytidine. UTP + Cytidine <=> UDP + CMP (R00516). Catalysed by uridine kinase: HGD80_04225.
* CMP <=> Cytidine. GTP + Cytidine <=> GDP + CMP (R00517, EC 2.7.1.48). Catalysed by uridine kinase: HGD80_04225.
* CMP <=> Cytidine. dATP + Cytidine <=> dADP + CMP (R01548). Catalysed by uridine kinase: HGD80_04225.
* CMP <=> Cytidine. dGTP + Cytidine <=> dGDP + CMP (R02091). Catalysed by uridine kinase: HGD80_04225.
* CMP <=> Cytidine. dCTP + Cytidine <=> dCDP + CMP (R02371). Catalysed by uridine kinase: HGD80_04225.
* CMP <=> Cytidine. dUTP + Cytidine <=> dUDP + CMP (R02372). Catalysed by uridine kinase: HGD80_04225.
* CDP <=> CMP. ATP + CMP <=> ADP + CDP (R00512, EC 2.7.4.25). Catalysed by CMP/dCMP kinase: HGD80_00170.
* dUDP <=> dUMP. ATP + dUMP <=> ADP + dUDP (R02098, EC 2.7.4.9). Catalysed by dTMP kinase: HGD80_00105, tmk, HGD80_02835.
* L-Serine <=> 5,10-Methylenetetrahydromethanopterin. L-Serine + 5,6,7,8-Tetrahydromethanopterin <=> 5,10-Methylenetetrahydromethanopterin + Glycine + H2O (R09099, EC 2.1.2.1). Catalysed by glycine hydroxymethyltransferase: HGD80_04460.
* UMP <=> Uridine. UTP + Uridine <=> UDP + UMP (R00967). Catalysed by uridine kinase: HGD80_04225.
* UMP <=> Uridine. GTP + Uridine <=> GDP + UMP (R00968, EC 2.7.1.48). Catalysed by uridine kinase: HGD80_04225.
* UMP <=> Uridine. ITP + Uridine <=> IDP + UMP (R00970). Catalysed by uridine kinase: HGD80_04225.
* UMP <=> Uridine. dGTP + Uridine <=> dGDP + UMP (R01880). Catalysed by uridine kinase: HGD80_04225.
* UMP <=> Uridine. dTTP + Uridine <=> dTDP + UMP (R02097). Catalysed by uridine kinase: HGD80_04225.
* UMP <=> Uridine. dCTP + Uridine <=> dCDP + UMP (R02327). Catalysed by uridine kinase: HGD80_04225.
* UMP <=> Uridine. dUTP + Uridine <=> dUDP + UMP (R02332). Catalysed by uridine kinase: HGD80_04225.
* Thiamin diphosphate <=> Thiamin monophosphate. Thiamin diphosphate + H2O <=> Thiamin monophosphate + Orthophosphate (R00615, EC 3.6.1.-). Catalysed by ribosome biogenesis GTPase / thiamine phosphate phosphatase: rsgA.
* Thiamin diphosphate <=> Thiamin triphosphate. Thiamin diphosphate + ADP <=> Thiamin triphosphate + AMP (R11319, EC 2.7.4.3). Catalysed by adenylate kinase: HGD80_00060.
* dGDP <=> dGTP. dGTP + Pyruvate <=> dGDP + Phosphoenolpyruvate (R01858, EC 2.7.1.40). Catalysed by pyruvate kinase: pyk.
* dGDP <=> dGMP. ATP + dGMP <=> ADP + dGDP (R02090, EC 2.7.4.8). Catalysed by guanylate kinase: gmk.
* dCDP <=> dCMP. ATP + dCMP <=> ADP + dCDP (R01665, EC 2.7.4.25). Catalysed by CMP/dCMP kinase: HGD80_00170.
* Pyridoxamine phosphate <=> Pyridoxamine. ATP + Pyridoxamine <=> ADP + Pyridoxamine phosphate (R02493, EC 2.7.1.35). Catalysed by pyridoxine kinase: pdxY.
* Thymidine <=> dTMP. ATP + Thymidine <=> ADP + dTMP (R01567, EC 2.7.1.21). Catalysed by thymidine kinase: HGD80_03915.
* Tetrahydrobiopterin <=> 7,8-Dihydrobiopterin. Tetrahydrobiopterin + NADP+ <=> 7,8-Dihydrobiopterin + NADPH + H+ (R11765, EC 1.5.1.3). Catalysed by dihydrofolate reductase: HGD80_00495.
* Propanoate <=> Propanoyl phosphate. ATP + Propanoate <=> ADP + Propanoyl phosphate (R01353, EC 2.7.2.1). Catalysed by acetate kinase: HGD80_04320.
* D-Tagatose 6-phosphate <=> D-Tagatose 1,6-bisphosphate. D-Tagatose 6-phosphate + ATP <=> D-Tagatose 1,6-bisphosphate + ADP (R03236, EC 2.7.1.11). Catalysed by 6-phosphofructokinase 1: HGD80_00435.
* D-Tagatose 6-phosphate <=> D-Tagatose 1,6-bisphosphate. CTP + D-Tagatose 6-phosphate <=> CDP + D-Tagatose 1,6-bisphosphate (R03237, EC 2.7.1.11). Catalysed by 6-phosphofructokinase 1: HGD80_00435.
* D-Tagatose 6-phosphate <=> D-Tagatose 1,6-bisphosphate. UTP + D-Tagatose 6-phosphate <=> UDP + D-Tagatose 1,6-bisphosphate (R03238, EC 2.7.1.11). Catalysed by 6-phosphofructokinase 1: HGD80_00435.
* D-Tagatose 6-phosphate <=> D-Tagatose 1,6-bisphosphate. ITP + D-Tagatose 6-phosphate <=> IDP + D-Tagatose 1,6-bisphosphate (R03239, EC 2.7.1.11). Catalysed by 6-phosphofructokinase 1: HGD80_00435.
* 3'-Phosphoadenylyl sulfate <=> Adenylyl sulfate. 3'-Phosphoadenylyl sulfate + H2O <=> Adenylyl sulfate + Orthophosphate (R00508, EC 3.1.3.7). Catalysed by bifunctional oligoribonuclease and PAP phosphatase NrnA: HGD80_03600, HGD80_03610.
* sn-Glycerol 3-phosphate <=> Glycerone phosphate. sn-Glycerol 3-phosphate + NAD+ <=> Glycerone phosphate + NADH + H+ (R00842, EC 1.1.1.94). Catalysed by glycerol-3-phosphate dehydrogenase (NAD(P)+): HGD80_00180.
* sn-Glycerol 3-phosphate <=> Glycerone phosphate. sn-Glycerol 3-phosphate + NADP+ <=> Glycerone phosphate + NADPH + H+ (R00844, EC 1.1.1.94). Catalysed by glycerol-3-phosphate dehydrogenase (NAD(P)+): HGD80_00180.
* sn-Glycerol 3-phosphate <=> 1-Acyl-sn-glycerol 3-phosphate. Acyl phosphate + sn-Glycerol 3-phosphate <=> 1-Acyl-sn-glycerol 3-phosphate + Orthophosphate (R12241, EC 2.3.1.275). Catalysed by acyl phosphate:glycerol-3-phosphate acyltransferase: plsY (HGD80_00600).
* 1,2-Diacyl-sn-glycerol <=> 1,2-Diacyl-3-alpha-D-glucosyl-sn-glycerol. UDP-glucose + 1,2-Diacyl-sn-glycerol <=> UDP + 1,2-Diacyl-3-alpha-D-glucosyl-sn-glycerol (R10850, EC 2.4.1.337). Catalysed by 1,2-diacylglycerol 3-alpha-glucosyltransferase: HGD80_03350.
* CDP-diacylglycerol <=> Phosphatidylglycerophosphate. CDP-diacylglycerol + sn-Glycerol 3-phosphate <=> CMP + Phosphatidylglycerophosphate (R01801, EC 2.7.8.5). Catalysed by CDP-diacylglycerol---glycerol-3-phosphate 3-phosphatidyltransferase: pgsA (HGD80_02360).
* Phosphatidylglycerophosphate <=> Phosphatidylglycerol. Phosphatidylglycerophosphate + H2O <=> Phosphatidylglycerol + Orthophosphate (R02029, EC 3.1.3.27). Catalysed by phosphatidylglycerophosphatase: HGD80_00530.
* D-Glucose 6-phosphate <=> D-Fructose 6-phosphate (R00771, EC 5.3.1.9). Catalysed by glucose-6-phosphate isomerase: HGD80_00445.
* Deoxyuridine <=> dUMP. ATP + Deoxyuridine <=> ADP + dUMP (R02099, EC 2.7.1.21). Catalysed by thymidine kinase: HGD80_03915.
* beta-D-Fructose 6-phosphate <=> alpha-D-Glucose 6-phosphate. alpha-D-Glucose 6-phosphate <=> beta-D-Fructose 6-phosphate (R02740, EC 5.3.1.9). Catalysed by glucose-6-phosphate isomerase: HGD80_00445.
* 2',3'-Cyclic AMP <=> 3'-AMP. 2',3'-Cyclic AMP + H2O <=> 3'-AMP (R03537, EC 3.1.4.16). Catalysed by 2',3'-cyclic-nucleotide 2'-phosphodiesterase: HGD80_00400.
* 2',3'-Cyclic UMP <=> 3'-UMP. 2',3'-Cyclic UMP + H2O <=> 3'-UMP (R03538, EC 3.1.4.16). Catalysed by 2',3'-cyclic-nucleotide 2'-phosphodiesterase: HGD80_00400.
* L-Selenocysteine <=> L-Alanine + Hydrogen selenide. L-Selenocysteine + Reduced acceptor <=> Hydrogen selenide + L-Alanine + Acceptor (R03599, EC 4.4.1.16). Catalysed by cysteine desulfurase / selenocysteine lyase: HGD80_00780.
* Glutaminyl-tRNA <=> L-Glutamine. ATP + L-Glutamine + tRNA(Gln) <=> AMP + Diphosphate + Glutaminyl-tRNA (R03652, EC 6.1.1.18). Catalysed by glutaminyl-tRNA synthetase: glnS (HGD80_01915).
* L-Glutamyl-tRNA(Gln) <=> L-Glutamate. ATP + L-Glutamate + tRNA(Gln) <=> AMP + Diphosphate + L-Glutamyl-tRNA(Gln) (R03651, EC 6.1.1.24). Catalysed by nondiscriminating glutamyl-tRNA synthetase: gltX.
* 2',3'-Cyclic CMP <=> 3'-CMP. 2',3'-Cyclic CMP + H2O <=> 3'-CMP (R03929, EC 3.1.4.16). Catalysed by 2',3'-cyclic-nucleotide 2'-phosphodiesterase: HGD80_00400.
* L-Selenomethionine <=> Selenomethionyl-tRNA(Met). ATP + L-Selenomethionine + tRNA(Met) <=> AMP + Diphosphate + Selenomethionyl-tRNA(Met) (R04773, EC 6.1.1.10). Catalysed by methionyl-tRNA synthetase: HGD80_00120.
* 2',3'-Cyclic GMP <=> Guanosine 3'-phosphate. 2',3'-Cyclic GMP + H2O <=> Guanosine 3'-phosphate (R05135, EC 3.1.4.16). Catalysed by 2',3'-cyclic-nucleotide 2'-phosphodiesterase: HGD80_00400.
* (R)-Lipoate <=> Lipoyl-AMP. ATP + (R)-Lipoate <=> Diphosphate + Lipoyl-AMP (R07770, EC 6.3.1.20). Catalysed by lipoate---protein ligase: HGD80_00575.
* (R)-Lipoate <=> Enzyme N6-(lipoyl)lysine. ATP + (R)-Lipoate + [Lipoyl-carrier protein]-L-lysine <=> Protein N6-(lipoyl)lysine + AMP + Diphosphate (R11143, EC 6.3.1.20). Catalysed by lipoate---protein ligase: HGD80_00575.
* Acyl-[acyl-carrier protein] <=> Acyl phosphate. Acyl-[acyl-carrier protein] + Orthophosphate <=> Acyl phosphate + Acyl-carrier protein (R12240, EC 2.3.1.274). Catalysed by phosphate acyltransferase: plsX (HGD80_01715).
* (R)-Lipoate <=> Lipoylprotein. ATP + (R)-Lipoate + Glycine cleavage system H <=> Lipoylprotein + AMP + Diphosphate (R12433, EC 6.3.1.20). Catalysed by lipoate---protein ligase: HGD80_00575.
* Dihydrolipoate <=> Dihydrolipoyl-AMP. ATP + Dihydrolipoate <=> Dihydrolipoyl-AMP + Diphosphate (R12434). Catalysed by lipoate---protein ligase: HGD80_00575.

Name of this pathway: Metabolic pathways - Paulownia witches'-broom phytoplasma
KEGG pathway pwp01100
Class: Pathway map

## Modules complete in this genome
* Glycolysis, core module involving three-carbon compounds (M00002)
* Phosphate acetyltransferase-acetate kinase pathway, acetyl-CoA => acetate (M00579)
* Pyruvate oxidation, pyruvate => acetyl-CoA (M00307)
* Phosphatidylethanolamine (PE) biosynthesis, PA => PS => PE (M00093)
